A KEGG organism pathway
Organism: Microbulbifer sp. CNSA002 (Prokaryotes > Bacteria > other Gammaproteobacteria > Microbulbifer)
The steps and any description are KEGG's general ones. This genome's genes are matched to them by orthology.
Only part of this genome's gene assignments is listed here.

## Genes
  icd (ACG1BZ_13245): (GenBank) NADP-dependent isocitrate dehydrogenase [K00031; EC 1.1.1.42]
  ACG1BZ_01840: hydroxymethylglutaryl-CoA lyase [K01640; EC 4.1.3.4]
  ACG1BZ_21525: CaiB/BaiF CoA transferase family protein [K01796; EC 5.1.99.4]
  ACG1BZ_08045: AMP-binding protein [K01897; EC 6.2.1.3]
  ACG1BZ_18715: AMP-binding protein [K01897; EC 6.2.1.3]
  nudC (ACG1BZ_08275): (GenBank) NAD(+) diphosphatase [K03426; EC 3.6.1.22]
  ACG1BZ_00145: catalase [K03781; EC 1.11.1.6]
  ACG1BZ_01740: catalase [K03781; EC 1.11.1.6]
  sodB (ACG1BZ_05890): (GenBank) superoxide dismutase [Fe] [K04564; EC 1.15.1.1]

The pathway described above: Peroxisome - Microbulbifer sp. CNSA002
KEGG pathway mcns04146
Class: Cellular Processes > Transport and catabolism
